A KEGG organism pathway
Organism: Streptomyces ambofaciens (Prokaryotes > Bacteria > Actinomycetota > Streptomyces) (part 2 of 2)
The steps and any description are KEGG's general ones. This genome's genes are matched to them by orthology.

[Reaction sequence 14]
3) N-Carbamoyl-L-aspartate => (S)-Dihydroorotate. (S)-Dihydroorotate + H2O <=> N-Carbamoyl-L-aspartate (R01993, EC 3.5.2.3). Catalysed by dihydroorotase: pyrC (SAM23877_1538).
4) (S)-Dihydroorotate => Orotate. (S)-Dihydroorotate + Quinone <=> Orotate + Hydroquinone (R01868, EC 1.3.5.2). Catalysed by dihydroorotate dehydrogenase: pyrD (SAM23877_1534). Alternatively: (S)-Dihydroorotate + NAD+ <=> Orotate + H+ + NADH (R01869, EC 1.3.1.14). Catalysed by dihydroorotate dehydrogenase (NAD+) catalytic subunit: cgc5 (SAM23877_6661).
5) Orotate + 5-Phospho-alpha-D-ribose 1-diphosphate => Orotidine 5'-phosphate. Orotidine 5'-phosphate + Diphosphate <=> Orotate + 5-Phospho-alpha-D-ribose 1-diphosphate (R01870, EC 2.4.2.10). Catalysed by orotate phosphoribosyltransferase: pyrE (SAM23877_3968).
6) Orotidine 5'-phosphate => UMP. Orotidine 5'-phosphate <=> UMP + CO2 (R00965, EC 4.1.1.23). Catalysed by orotidine-5'-phosphate decarboxylase: pyrF (SAM23877_1533).

[Reaction sequence 15 (genes listed for only part of it)]
1) GTP => 2,5-Diamino-6-(5-phospho-D-ribosylamino)pyrimidin-4(3H)-one. GTP + 4 H2O <=> Formate + 2,5-Diamino-6-(5-phospho-D-ribosylamino)pyrimidin-4(3H)-one + 2 Orthophosphate (R00425, EC 3.5.4.25). Catalysed by GTP cyclohydrolase II: ribA (SAM23877_6309); 3,4-dihydroxy 2-butanone 4-phosphate synthase / GTP cyclohydrolase II: ribA (SAM23877_6309), ribBA (SAM23877_1502).
2) 2,5-Diamino-6-(5-phospho-D-ribosylamino)pyrimidin-4(3H)-one => 5-Amino-6-(5'-phosphoribosylamino)uracil. Reaction R03459. No gene is listed for this step.
3) 5-Amino-6-(5'-phosphoribosylamino)uracil => 5-Amino-6-(5'-phospho-D-ribitylamino)uracil. Reaction R03458. No gene is listed for this step.
4) 5-Amino-6-(5'-phospho-D-ribitylamino)uracil => 5-Amino-6-(1-D-ribitylamino)uracil. Reaction R07280. No gene is listed for this step.
5) New starting compound: D-Ribulose 5-phosphate => L-3,4-Dihydroxybutan-2-one 4-phosphate. D-Ribulose 5-phosphate <=> L-3,4-Dihydroxybutan-2-one 4-phosphate + Formate (R07281, EC 4.1.99.12). Catalysed by 3,4-dihydroxy 2-butanone 4-phosphate synthase / GTP cyclohydrolase II: ribA, ribBA.
6) 5-Amino-6-(1-D-ribitylamino)uracil + L-3,4-Dihydroxybutan-2-one 4-phosphate => 6,7-Dimethyl-8-(D-ribityl)lumazine. 5-Amino-6-(1-D-ribitylamino)uracil + L-3,4-Dihydroxybutan-2-one 4-phosphate <=> 6,7-Dimethyl-8-(D-ribityl)lumazine + 2 H2O + Orthophosphate (R04457, EC 2.5.1.78). Catalysed by 6,7-dimethyl-8-ribityllumazine synthase: ribH (SAM23877_1501).
7) 6,7-Dimethyl-8-(D-ribityl)lumazine => Riboflavin. 2 6,7-Dimethyl-8-(D-ribityl)lumazine <=> Riboflavin + 5-Amino-6-(1-D-ribitylamino)uracil (R00066, EC 2.5.1.9). Catalysed by riboflavin synthase: ribE (SAM23877_1504).
8) Riboflavin => FMN. ATP + Riboflavin <=> ADP + FMN (R00549, EC 2.7.1.26). Catalysed by riboflavin kinase / FMN adenylyltransferase: ribF (SAM23877_5433).
9) FMN => FAD. ATP + FMN <=> Diphosphate + FAD (R00161, EC 2.7.7.2). Catalysed by riboflavin kinase / FMN adenylyltransferase: ribF.

[Reaction sequence 16 (genes listed for only part of it)]
1) L-Tryptophan => L-Formylkynurenine. L-Tryptophan + Oxygen <=> L-Formylkynurenine (R00678, EC 1.13.11.11). Catalysed by tryptophan 2,3-dioxygenase: SAM23877_0415, kynA (SAM23877_3972).
2) L-Formylkynurenine => L-Kynurenine. Reaction R01959. No gene is listed for this step.
3) L-Kynurenine => 3-Hydroxy-L-kynurenine. Reaction R01960. No gene is listed for this step.
4) 3-Hydroxy-L-kynurenine => 3-Hydroxyanthranilate. 3-Hydroxy-L-kynurenine + H2O <=> 3-Hydroxyanthranilate + L-Alanine (R02668, EC 3.7.1.3). Catalysed by kynureninase: SAM23877_0413, kynU (SAM23877_3973).
5) 3-Hydroxyanthranilate => 2-Amino-3-carboxymuconate semialdehyde. Reaction R02665. No gene is listed for this step.
6) 2-Amino-3-carboxymuconate semialdehyde => Quinolinate. Quinolinate + H2O <=> 2-Amino-3-carboxymuconate semialdehyde (R04293). Non-enzymatic.
7) Quinolinate => Nicotinate D-ribonucleotide. Reaction R03348 (nadC), as in step 3 of reaction sequence 3.
8) Nicotinate D-ribonucleotide => Deamino-NAD+. Reaction R03005 (nadD), as in step 4 of reaction sequence 3.
9) Deamino-NAD+ => NAD+. Reaction R00189 (nadE), as in step 5 of reaction sequence 3. Alternatively: Reaction R00257 (nadE), as in step 5 of reaction sequence 3.

[Reaction sequence 17 (genes listed for only part of it)]
1) Sulfur-carrier protein => Adenylyl-[sulfur-carrier protein]. Reaction R07459. No gene is listed for this step.
2) Adenylyl-[sulfur-carrier protein] => Thiocarboxy-[sulfur-carrier protein]. Reaction R07461. No gene is listed for this step.
3) New starting compound: Glycine => Iminoglycine. Glycine + Oxygen <=> Iminoglycine + Hydrogen peroxide (R07463, EC 1.4.3.19). Catalysed by glycine oxidase: SAM23877_2201.
4) 1-Deoxy-D-xylulose 5-phosphate + Iminoglycine + Thiocarboxy-[sulfur-carrier protein] => 2-[(2R,5Z)-2-Carboxy-4-methylthiazol-5(2H)-ylidene]ethyl phosphate. 1-Deoxy-D-xylulose 5-phosphate + Iminoglycine + Thiocarboxy-[sulfur-carrier protein] <=> 2-[(2R,5Z)-2-Carboxy-4-methylthiazol-5(2H)-ylidene]ethyl phosphate + Sulfur-carrier protein + 2 H2O (R10247, EC 2.8.1.10). Catalysed by thiazole synthase: thiG (SAM23877_2203).
5) 2-[(2R,5Z)-2-Carboxy-4-methylthiazol-5(2H)-ylidene]ethyl phosphate => 2-(2-Carboxy-4-methylthiazol-5-yl)ethyl phosphate. Reaction R09977. No gene is listed for this step.
6) New starting compound: Aminoimidazole ribotide => 4-Amino-2-methyl-5-(phosphooxymethyl)pyrimidine. Aminoimidazole ribotide + S-Adenosyl-L-methionine <=> 4-Amino-2-methyl-5-(phosphooxymethyl)pyrimidine + 5'-Deoxyadenosine + L-Methionine + Formate + CO (R03472, EC 4.1.99.17). Catalysed by phosphomethylpyrimidine synthase: thiC (SAM23877_3726).
7) 4-Amino-2-methyl-5-(phosphooxymethyl)pyrimidine => 4-Amino-5-hydroxymethyl-2-methylpyrimidine diphosphate. ATP + 4-Amino-2-methyl-5-(phosphooxymethyl)pyrimidine <=> ADP + 4-Amino-5-hydroxymethyl-2-methylpyrimidine diphosphate (R04509, EC 2.7.4.7). Catalysed by hydroxymethylpyrimidine/phosphomethylpyrimidine kinase: thiD (SAM23877_5317).
8) 4-Amino-5-hydroxymethyl-2-methylpyrimidine diphosphate + 2-(2-Carboxy-4-methylthiazol-5-yl)ethyl phosphate => Thiamin monophosphate. 4-Amino-5-hydroxymethyl-2-methylpyrimidine diphosphate + 2-(2-Carboxy-4-methylthiazol-5-yl)ethyl phosphate <=> Thiamin monophosphate + Diphosphate + CO2 (R10712, EC 2.5.1.3). Catalysed by thiamine-phosphate pyrophosphorylase: thiE (SAM23877_2197).
9) Thiamin monophosphate => Thiamin diphosphate. ATP + Thiamin monophosphate <=> ADP + Thiamin diphosphate (R00617, EC 2.7.4.16). Catalysed by thiamine-monophosphate kinase: thiL (SAM23877_5316).

[Reaction sequence 18 (genes listed for only part of it)]
1) L-Valine <=> 3-Methyl-2-oxobutanoic acid. L-Valine + 2-Oxoglutarate <=> 3-Methyl-2-oxobutanoic acid + L-Glutamate (R01214, EC 2.6.1.42). Catalysed by branched-chain amino acid aminotransferase: SAM23877_1599, ilvE (SAM23877_5274).
2) 3-Methyl-2-oxobutanoic acid => 2-Dehydropantoate. 5,10-Methylenetetrahydrofolate + 3-Methyl-2-oxobutanoic acid + H2O <=> Tetrahydrofolate + 2-Dehydropantoate (R01226, EC 2.1.2.11). Catalysed by 3-methyl-2-oxobutanoate hydroxymethyltransferase: panB (SAM23877_2335).
3) 2-Dehydropantoate => (R)-Pantoate. Reaction R02472. No gene is listed for this step.
4) New starting compound: L-Aspartate => beta-Alanine. L-Aspartate <=> beta-Alanine + CO2 (R00489, EC 4.1.1.11). Catalysed by aspartate 1-decarboxylase: panD (SAM23877_6575).
5) (R)-Pantoate + beta-Alanine => Pantothenate. ATP + (R)-Pantoate + beta-Alanine <=> AMP + Diphosphate + Pantothenate (R02473, EC 6.3.2.1). Catalysed by pantoate--beta-alanine ligase: panC (SAM23877_4179).

[Reaction sequence 19 (genes listed for only part of it)]
1) Tetrahydrofolate => 5,10-Methylenetetrahydrofolate. 5,10-Methylenetetrahydrofolate + Glycine + H2O <=> Tetrahydrofolate + L-Serine (R00945, EC 2.1.2.1). Catalysed by glycine hydroxymethyltransferase: glyA (SAM23877_4653), glyA (SAM23877_5109), glyA (SAM23877_5207).
2) 5,10-Methylenetetrahydrofolate <=> 5,10-Methenyltetrahydrofolate. 5,10-Methylenetetrahydrofolate + NADP+ <=> 5,10-Methenyltetrahydrofolate + NADPH (R01220, EC 1.5.1.5). Catalysed by methylenetetrahydrofolate dehydrogenase (NADP+) / methenyltetrahydrofolate cyclohydrolase: folD (SAM23877_4635).
3) 5,10-Methenyltetrahydrofolate <=> 10-Formyltetrahydrofolate. 5,10-Methenyltetrahydrofolate + H2O <=> 10-Formyltetrahydrofolate + H+ (R01655, EC 3.5.4.9). Catalysed by methylenetetrahydrofolate dehydrogenase (NADP+) / methenyltetrahydrofolate cyclohydrolase: folD.
4) 10-Formyltetrahydrofolate => Tetrahydrofolate. Reaction R00943. No gene is listed for this step.

[Further reactions]
* Malonyl-[acp] methyl ester => 3-Ketoglutaryl-[acp] methyl ester. Malonyl-[acp] methyl ester + Malonyl-[acyl-carrier protein] <=> 3-Ketoglutaryl-[acp] methyl ester + CO2 + Acyl-carrier protein (R10115, EC 2.3.1.179). Catalysed by 3-oxoacyl-[acyl-carrier-protein] synthase II: fabF (SAM23877_2461), fabF (SAM23877_3936), fabF (SAM23877_6977), fabF (SAM23877_7347).
* 3-Ketoglutaryl-[acp] methyl ester => 3-Hydroxyglutaryl-[acp] methyl ester. 3-Ketoglutaryl-[acp] methyl ester + NADPH + H+ <=> 3-Hydroxyglutaryl-[acp] methyl ester + NADP+ (R10116, EC 1.1.1.100). Catalysed by 3-oxoacyl-[acyl-carrier protein] reductase: yjdA (SAM23877_1376), fabG (SAM23877_1410), fabG (SAM23877_1883), SAM23877_1902, SAM23877_4315, SAM23877_4494, SAM23877_5025, bdcA (SAM23877_5973).
* Glutaryl-[acp] methyl ester => 3-Ketopimeloyl-[acp] methyl ester. Glutaryl-[acp] methyl ester + Malonyl-[acyl-carrier protein] <=> 3-Ketopimeloyl-[acp] methyl ester + CO2 + Acyl-carrier protein (R10119, EC 2.3.1.179). Catalysed by 3-oxoacyl-[acyl-carrier-protein] synthase II: fabF.
* 3-Ketopimeloyl-[acp] methyl ester => 3-Hydroxypimeloyl-[acp] methyl ester. 3-Ketopimeloyl-[acp] methyl ester + NADPH + H+ <=> 3-Hydroxypimeloyl-[acp] methyl ester + NADP+ (R10120, EC 1.1.1.100). Catalysed by 3-oxoacyl-[acyl-carrier protein] reductase: yjdA, fabG, SAM23877_1902, SAM23877_4315, SAM23877_4494, SAM23877_5025, bdcA.
* Demethylmenaquinol => Menaquinol. Demethylmenaquinol + S-Adenosyl-L-methionine <=> Menaquinol + S-Adenosyl-L-homocysteine (R09736, EC 2.1.1.163). Catalysed by demethylmenaquinone methyltransferase / 2-methoxy-6-polyprenyl-1,4-benzoquinol methylase: ubiE (SAM23877_4376).
* 4-Hydroxybenzoate + all-trans-Polyprenyl diphosphate => 4-Hydroxy-3-polyprenylbenzoate. all-trans-Polyprenyl diphosphate + 4-Hydroxybenzoate <=> 4-Hydroxy-3-polyprenylbenzoate + Diphosphate (R05000, EC 2.5.1.39). Catalysed by 4-hydroxybenzoate polyprenyltransferase: SAM23877_4305.
* 4-Hydroxy-3-polyprenylbenzoate => 2-Polyprenylphenol. 2-Polyprenylphenol + CO2 <=> 4-Hydroxy-3-polyprenylbenzoate (R04985, EC 4.1.1.98). Catalysed by 4-hydroxy-3-polyprenylbenzoate decarboxylase: SAM23877_4304; flavin prenyltransferase: SAM23877_4306.
* 2-Methoxy-6-all-trans-polyprenyl-1,4-benzoquinol => 5-Methoxy-2-methyl-3-(all-trans-polyprenyl)benzene-1,4-diol. S-Adenosyl-L-methionine + 2-Methoxy-6-all-trans-polyprenyl-1,4-benzoquinol <=> S-Adenosyl-L-homocysteine + 5-Methoxy-2-methyl-3-(all-trans-polyprenyl)benzene-1,4-diol (R09737, EC 2.1.1.201). Catalysed by demethylmenaquinone methyltransferase / 2-methoxy-6-polyprenyl-1,4-benzoquinol methylase: ubiE.
* D-Fructose 6-phosphate => D-Mannose 6-phosphate. D-Mannose 6-phosphate <=> D-Fructose 6-phosphate (R00772, EC 5.3.1.8). Catalysed by mannose-6-phosphate isomerase: manA (SAM23877_3065).
* D-Mannose 1-phosphate => GDP-mannose. GTP + D-Mannose 1-phosphate <=> Diphosphate + GDP-mannose (R00885, EC 2.7.7.13). Catalysed by mannose-1-phosphate guanylyltransferase: SAM23877_3081.
* 7,8-Dihydroneopterin => 6-(Hydroxymethyl)-7,8-dihydropterin. 7,8-Dihydroneopterin <=> Glycolaldehyde + 6-(Hydroxymethyl)-7,8-dihydropterin (R03504, EC 4.1.2.25). Catalysed by 7,8-dihydroneopterin aldolase/epimerase/oxygenase: folB (SAM23877_4163).
* 6-(Hydroxymethyl)-7,8-dihydropterin => Dihydropteroate. 6-(Hydroxymethyl)-7,8-dihydropterin + 4-Aminobenzoate <=> Dihydropteroate + H2O (R03066, EC 2.5.1.15). Catalysed by dihydropteroate synthase: folP (SAM23877_4165), folP (SAM23877_4920).
* 6-Hydroxymethyl-7,8-dihydropterin diphosphate => Dihydropteroate. 6-Hydroxymethyl-7,8-dihydropterin diphosphate + 4-Aminobenzoate <=> Diphosphate + Dihydropteroate (R03067, EC 2.5.1.15). Catalysed by dihydropteroate synthase: folP.
* Dihydropteroate => Dihydrofolate. ATP + Dihydropteroate + L-Glutamate <=> ADP + Orthophosphate + Dihydrofolate (R02237, EC 6.3.2.12, 6.3.2.17). Catalysed by dihydrofolate synthase / folylpolyglutamate synthase: SAM23877_2661.
* D-Glucose 1-phosphate => UDP-glucose. UTP + D-Glucose 1-phosphate <=> Diphosphate + UDP-glucose (R00289, EC 2.7.7.9). Catalysed by UTP--glucose-1-phosphate uridylyltransferase: yngB (SAM23877_3230).
* UDP-glucose => UDP-glucuronate. UDP-glucose + H2O + 2 NAD+ <=> UDP-glucuronate + 2 NADH + 2 H+ (R00286, EC 1.1.1.22). Catalysed by UDPglucose 6-dehydrogenase: rkpK (SAM23877_3103).
* L-Gulonate => L-Gulono-1,4-lactone. L-Gulono-1,4-lactone + H2O <=> L-Gulonate (R02933, EC 3.1.1.17). Catalysed by gluconolactonase: SAM23877_7015.
* 2-Oxo-3-hydroxy-4-phosphobutanoate <=> O-Phospho-4-hydroxy-L-threonine. O-Phospho-4-hydroxy-L-threonine + 2-Oxoglutarate <=> 2-Oxo-3-hydroxy-4-phosphobutanoate + L-Glutamate (R05085, EC 2.6.1.52). Catalysed by phosphoserine aminotransferase: serC (SAM23877_3359).
* Pyridoxine phosphate => Pyridoxal phosphate. Pyridoxine phosphate + Oxygen <=> Hydrogen peroxide + Pyridoxal phosphate (R00278, EC 1.4.3.5). Catalysed by pyridoxamine 5'-phosphate oxidase: pdxH (SAM23877_3316), pdxH (SAM23877_3340), SAM23877_5827.
* (2S)-2-Phospholactate => (2S)-Lactyl-2-diphospho-5'-guanosine. (2S)-2-Phospholactate + GTP <=> (2S)-Lactyl-2-diphospho-5'-guanosine + Diphosphate (R09397, EC 2.7.7.68). Catalysed by 2-phospho-L-lactate/phosphoenolpyruvate guanylyltransferase: cofC (SAM23877_5311).
* (2S)-Lactyl-2-diphospho-5'-guanosine + 7,8-Didemethyl-8-hydroxy-5-deazariboflavin => Coenzyme F420-0. 7,8-Didemethyl-8-hydroxy-5-deazariboflavin + (2S)-Lactyl-2-diphospho-5'-guanosine <=> Coenzyme F420-0 + GMP (R09398, EC 2.7.8.28). Catalysed by LPPG:FO 2-phospho-L-lactate transferase: cofD (SAM23877_3078).
* D-Glyceraldehyde 3-phosphate => (5-Formylfuran-3-yl)methyl phosphate. (5-Formylfuran-3-yl)methyl phosphate + Orthophosphate + 2 H2O <=> 2 D-Glyceraldehyde 3-phosphate (R10935, EC 4.2.3.153). Catalysed by (5-formylfuran-3-yl)methyl phosphate synthase: SAM23877_0447.
* GTP => (8S)-3',8-Cyclo-7,8-dihydroguanosine 5'-triphosphate. GTP + S-Adenosyl-L-methionine + Reduced acceptor <=> (8S)-3',8-Cyclo-7,8-dihydroguanosine 5'-triphosphate + 5'-Deoxyadenosine + L-Methionine + Acceptor (R09394, EC 4.1.99.22). Catalysed by GTP 3',8-cyclase: moaA (SAM23877_1891).
* Precursor Z => Molybdopterin. Precursor Z + 2 Thiocarboxy-[sulfur-carrier protein] <=> Molybdopterin + 2 Sulfur-carrier protein (R09395, EC 2.8.1.12). Catalysed by molybdopterin synthase catalytic subunit: SAM23877_4985.
* Adenylated molybdopterin => Molybdoenzyme molybdenum cofactor. Adenylated molybdopterin + Molybdate <=> Molybdoenzyme molybdenum cofactor + AMP + H2O (R09735, EC 2.10.1.1). Catalysed by molybdopterin molybdotransferase: moaE (SAM23877_3229), SAM23877_3830.
* 3-Aminopropanal => beta-Alanine. 3-Aminopropanal + NAD+ + H2O <=> beta-Alanine + NADH + H+ (R00904, EC 1.2.1.3). Catalysed by aldehyde dehydrogenase (NAD+): SAM23877_0956, ald (SAM23877_1766), yfmT (SAM23877_4144), dhaS (SAM23877_4732).
* 8-Amino-7-(carboxyamino)nonanoate => Dethiobiotin. 8-Amino-7-(carboxyamino)nonanoate + ATP <=> Dethiobiotin + ADP + Orthophosphate (R12934, EC 6.3.3.3). Catalysed by dethiobiotin synthetase: bioD.
* L-Glutamate => gamma-L-Glutamyl-L-cysteine. ATP + L-Glutamate + L-Cysteine <=> ADP + Orthophosphate + gamma-L-Glutamyl-L-cysteine (R00894, EC 6.3.2.2). Catalysed by glutamate---cysteine ligase: SAM23877_6630.
* D-Ribose 5-phosphate + D-Glyceraldehyde 3-phosphate + L-Glutamine => Pyridoxal phosphate. D-Ribose 5-phosphate + D-Glyceraldehyde 3-phosphate + L-Glutamine <=> Pyridoxal phosphate + L-Glutamate + 3 H2O + Orthophosphate (R10089, EC 4.3.3.6). Catalysed by pyridoxal 5'-phosphate synthase pdxS subunit: pdxS (SAM23877_1574); pyridoxal 5'-phosphate synthase pdxT subunit: pdxT (SAM23877_1573).
* 7,8-Dihydroneopterin 3'-triphosphate => 7,8-Dihydroneopterin. 7,8-Dihydroneopterin 3'-triphosphate + 3 H2O <=> 7,8-Dihydroneopterin + 3 Orthophosphate (R04620, EC 3.1.3.1). Catalysed by alkaline phosphatase D: SAM23877_1371, pld (SAM23877_2157), phoD (SAM23877_2362), phoD (SAM23877_6704).
* Chorismate => 4-Amino-4-deoxychorismate. Chorismate + L-Glutamine <=> 4-Amino-4-deoxychorismate + L-Glutamate (R01716, EC 2.6.1.85). Catalysed by para-aminobenzoate synthetase component II: pabA (SAM23877_3805); para-aminobenzoate synthetase component I: SAM23877_1600.
* Phylloquinone => Phylloquinol. Phylloquinone + NADH + H+ <=> Phylloquinol + NAD+ (R03816, EC 1.6.5.2). Catalysed by NAD(P)H dehydrogenase (quinone): qorB (SAM23877_4428), SAM23877_5595.
* Heme => Heme O. Heme + H2O + trans,trans-Farnesyl diphosphate <=> Heme O + Diphosphate (R07411, EC 2.5.1.141). Catalysed by heme o synthase: ctaB (SAM23877_2004).
* Heme O => Heme A. Heme O + H2O + 2 Acceptor <=> Heme A + 2 Reduced acceptor (R07412, EC 1.17.99.9). Catalysed by heme a synthase: SAM23877_2001.
* GTP => 7,8-Dihydroneopterin 3'-triphosphate. GTP + H2O <=> 7,8-Dihydroneopterin 3'-triphosphate + Formate (R00424, EC 3.5.4.16). Catalysed by GTP cyclohydrolase IA: folE (SAM23877_4160).
* 4-Methyl-5-(2-phosphooxyethyl)thiazole + 4-Amino-5-hydroxymethyl-2-methylpyrimidine diphosphate => Thiamin monophosphate. 4-Amino-5-hydroxymethyl-2-methylpyrimidine diphosphate + 4-Methyl-5-(2-phosphooxyethyl)thiazole <=> Diphosphate + Thiamin monophosphate (R03223, EC 2.5.1.3). Catalysed by thiamine-phosphate pyrophosphorylase: thiE.
* Menaquinone => Menaquinol. Menaquinone + H+ + NADH <=> Menaquinol + NAD+ (R02964, EC 1.6.5.2). Catalysed by NAD(P)H dehydrogenase (quinone): qorB, SAM23877_5595.
* NAD+ => NADP+. ATP + NAD+ <=> ADP + NADP+ (R00104, EC 2.7.1.23). Catalysed by NAD+ kinase: ppnK (SAM23877_0618), ppnK (SAM23877_1846).
* Tetrahydrofolate <=> THF-L-glutamate. ATP + Tetrahydrofolate + L-Glutamate <=> ADP + Orthophosphate + THF-L-glutamate (R00942, EC 6.3.2.17). Catalysed by dihydrofolate synthase / folylpolyglutamate synthase: SAM23877_2661.
* 4-Amino-5-hydroxymethyl-2-methylpyrimidine => 4-Amino-2-methyl-5-(phosphooxymethyl)pyrimidine. ATP + 4-Amino-5-hydroxymethyl-2-methylpyrimidine <=> ADP + 4-Amino-2-methyl-5-(phosphooxymethyl)pyrimidine (R03471, EC 2.7.1.49). Catalysed by hydroxymethylpyrimidine/phosphomethylpyrimidine kinase: thiD.
* Enzyme N6-(dihydrolipoyl)lysine <=> Enzyme N6-(lipoyl)lysine. Enzyme N6-(dihydrolipoyl)lysine + NAD+ <=> Enzyme N6-(lipoyl)lysine + NADH + H+ (R07618, EC 1.8.1.4). Catalysed by dihydrolipoyl dehydrogenase: SAM23877_2275, SAM23877_5796.
* L-Methionine => S-Adenosyl-L-methionine. Orthophosphate + Diphosphate + S-Adenosyl-L-methionine <=> ATP + L-Methionine + H2O (R00177, EC 2.5.1.6). Catalysed by S-adenosylmethionine synthetase: metK (SAM23877_1528), SAM23877_4042.
* Nicotinamide => Nicotinate. Nicotinamide + H2O <=> Nicotinate + Ammonia (R01268, EC 3.5.1.19). Catalysed by nicotinamidase/pyrazinamidase: SAM23877_0094, SAM23877_2955, SAM23877_7579.
* Nicotinate => Nicotinate D-ribonucleotide. Nicotinate D-ribonucleotide + Diphosphate + ADP + Orthophosphate <=> Nicotinate + 5-Phospho-alpha-D-ribose 1-diphosphate + ATP + H2O + H+ (R01724, EC 6.3.4.21). Catalysed by nicotinate phosphoribosyltransferase: pncB (SAM23877_2954).
* Cob(I)alamin => Cobamide coenzyme. ATP + Cob(I)alamin <=> Triphosphate + Cobamide coenzyme (R01492, EC 2.5.1.17). Catalysed by cob(I)alamin adenosyltransferase: SAM23877_5127; cob(I)alamin adenosyltransferase: cobA.
* 3-(4-Hydroxyphenyl)pyruvate => Homogentisate. 3-(4-Hydroxyphenyl)pyruvate + Oxygen <=> Homogentisate + CO2 (R02521, EC 1.13.11.27). Catalysed by 4-hydroxyphenylpyruvate dioxygenase: hpd (SAM23877_2965).
* L-Cysteine => [Enzyme]-S-sulfanylcysteine. [Enzyme]-cysteine + L-Cysteine <=> [Enzyme]-S-sulfanylcysteine + L-Alanine (R07460, EC 2.8.1.7). Catalysed by cysteine desulfurase: SAM23877_2253, iscS (SAM23877_5226).
* Octanoic acid => [Lipoyl-carrier protein E2]-N6-octanoyl-L-lysine. ATP + Octanoic acid + Lipoyl-carrier protein E2 <=> [Lipoyl-carrier protein E2]-N6-octanoyl-L-lysine + AMP + Diphosphate (R12429, EC 6.3.1.20). Catalysed by lipoate---protein ligase: SAM23877_6039.
* THF-polyglutamate <=> THF-polyglutamate. ATP + THF-polyglutamate(n) + L-Glutamate <=> ADP + Orthophosphate + THF-polyglutamate(n+1) (R04241, EC 6.3.2.17). Catalysed by dihydrofolate synthase / folylpolyglutamate synthase: SAM23877_2661.

[Other genes on the map]
* SAM23877_4162: 2-amino-4-hydroxy-6-hydroxymethyldihydropteridine pyrophosphokinase [K00950; EC 2.7.6.3]

This pathway is Biosynthesis of cofactors - Streptomyces ambofaciens.
KEGG pathway samb01240

[Modules complete in this genome]
* Adenine ribonucleotide biosynthesis, IMP => ADP,ATP (M00049)
* Pyrimidine ribonucleotide biosynthesis, UMP => UDP/UTP,CDP/CTP (M00052)
* NAD biosynthesis, aspartate => quinolinate => NAD (M00115)
* Coenzyme A biosynthesis, pantothenate => CoA (M00120)
* Cobalamin biosynthesis, cobyrinate a,c-diamide => cobalamin (M00122)
* Biotin biosynthesis, pimeloyl-ACP/CoA => biotin (M00123)
* Siroheme biosynthesis, glutamyl-tRNA => siroheme (M00846)
* Lipoic acid biosynthesis, plants and bacteria, octanoyl-ACP => dihydrolipoyl-E2/H (M00881)
* Heme biosynthesis, bacteria, glutamyl-tRNA => coproporphyrin III => heme (M00926)
* Pyridoxal phosphate biosynthesis, R5P + glyceraldehyde-3P + glutamine => pyridoxal-P (M00916)
* Menaquinone biosynthesis, futalosine pathway (M00930)
